AGORA2 Streptococcus mutans TCI 228: Methionine and cysteine metabolism
Organism: Streptococcus mutans TCI 228
25 reactions and 26 genes.

- Acetyl-CoA + L-homoserine <-> O-Acetyl-L-homoserine + CoA in the cytosol. homoserine O-trans-acetylase (EC 2.3.1.31), encoded by KAG_RS0102920.
- O-Acetyl-L-homoserine + Hydrogen sulfide -> Acetate + H+ + L-homocysteine in the cytosol. O-acetylhomoserine (thiol)-lyase (EC 2.5.1.49), encoded by KAG_RS0105140 or WP_002270219.1.
- O-Acetyl-L-homoserine + Reduced thioredoxin + thiosulfate(2-) <-> Acetate + H+ + L-homocysteine + Sulfite + Oxidized thioredoxin in the cytosol. O-Acetyl-L-homoserine acetate-lyase (EC 2.5.1.49), encoded by WP_002270219.1 or KAG_RS0105140.
- O-Acetyl-L-serine + Reduced thioredoxin + thiosulfate(2-) <-> Acetate + L-cysteine + H+ + Sulfite + Oxidized thioredoxin in the cytosol. cysteine synthase (Thiosulfate) (EC 2.5.1.47), encoded by KAG_RS0102135.
- L-cysteine + H2O -> Hydrogen sulfide + Ammonium + Pyruvate in the cytosol. Cysteine Desulfhydrase (EC 4.4.1.1), encoded by WP_032497620.1 or KAG_RS0106440.
- O-Acetyl-L-serine + Hydrogen sulfide -> Acetate + L-cysteine + H+ in the cytosol. cysteine synthase (EC 2.5.1.47), encoded by KAG_RS0102135.
- O-Acetyl-L-homoserine + L-cysteine -> Acetate + L-cystathionine + H+ in the cytosol. O-Acetyl-L-homoserine succinate-lyase (adding cysteine) (EC 2.5.1.48), encoded by KAG_RS0107355 or WP_002273608.1.
- L-cystathionine + H2O -> L-homocysteine + Ammonium + Pyruvate in the cytosol. cystathionine b-lyase (EC 4.4.1.8), encoded by WP_032497620.1 or KAG_RS0106440.
- S-Adenosyl-L-homocysteine + H2O <-> Adenosine + L-homocysteine in the cytosol. Adenosylhomocysteinase (EC 3.3.1.1), encoded by I6L88_RS00675.
- S-Adenosyl-L-methionine + L-homocysteine -> S-Adenosyl-L-homocysteine + H+ + L-methionine in the cytosol. homocysteine S-methyltransferase (EC 2.1.1.10), encoded by KAG_RS0104160 or WP_002262819.1.
- 5 Methyltetrahydropteroyltri L glutamate + S-Adenosyl-L-homocysteine + H+ <-> S-Adenosyl-L-methionine + Tetrahydropteroyltri L glutamate in the cytosol. Methyltransferase (EC 2.1.1.-), encoded by KAG_RS0103830 or KAG_RS0106480 or WP_002262021.1.
- 3 S-Adenosyl-L-methionine <-> 3 5-Methylthioadenosine + 4 H+ + Nicotianamine in the cytosol. S-adenosyl-L-methionine:S-adenosyl-L-methionine 3-amino-3-carboxypropyltransferase, encoded by KAG_RS0102135.
- S-Adenosyl-L-homocysteine + H2O <-> Adenine + S-Ribosyl-L-homocysteine in the cytosol. S-adenosylhomocysteine nucleosidase reversible (EC 3.2.2.9), encoded by KAG_RS0107140 and KAG_RS0107140.
- S-Ribosyl-L-homocysteine -> 4,5-dihydroxy-2,3-pentanedione + L-homocysteine in the cytosol. S-ribosylhomocysteine cleavage enzyme (EC 4.4.1.21), encoded by KAG_RS0102040 or WP_002264383.1.
- L-homocysteine + S-Methyl-L-methionine -> H+ + 2 L-methionine in the cytosol. Homocysteine Methyltransferase (EC 2.1.1.10), encoded by WP_002262819.1 or KAG_RS0104160.
- ATP + H2O + L-methionine -> S-Adenosyl-L-methionine + phosphate + Diphosphate in the cytosol. Methionine Adenosyltransferase (EC 2.5.1.6), encoded by KAG_RS0106880.
- L-Methionine Sulfoxide + Reduced thioredoxin <-> H2O + L-methionine + Oxidized thioredoxin in the cytosol. L-methionine-S-oxide reductase, reversible (EC 1.8.4.13, 1.8.4.14), encoded by KAG_RS0107095.
- 5 Methyltetrahydropteroyltri L glutamate + L-homocysteine -> L-methionine + Tetrahydropteroyltri L glutamate in the cytosol. 5 methyltetrahydropteroyltriglutamate homocysteine S methyltransferase (EC 2.1.1.14), encoded by WP_002262021.1 or KAG_RS0106480 or KAG_RS0103830.
- 3-Sulfolactate <-> H+ + Pyruvate + Sulfite in the cytosol. 3-sulfolactate bisulfite-lyase, encoded by WP_002262786.1 or KAG_RS0107005.
- L-cysteine + O-Succinyl-L-homoserine <-> L-cystathionine + H+ + Succinate in the cytosol. O-succinylhomoserine lyase reversible (EC 4.2.99.9), encoded by KAG_RS0107355 or WP_002273608.1.
- Hydrogen sulfide + O-Succinyl-L-homoserine -> H+ + L-homocysteine + Succinate in the cytosol. O-succinylhomoserine lyase (H2S), irreversible (EC 4.2.99.9), encoded by KAG_RS0105140.
- L-homoserine + Succinyl-CoA -> CoA + O-Succinyl-L-homoserine in the cytosol. homoserine O-succinyltransferase (EC 2.3.1.46), encoded by WP_019318894.1 or KAG_RS0106395.
- H2O + O-Succinyl-L-homoserine -> 2-Oxobutanoate + H+ + Ammonium + Succinate in the cytosol. O-succinylhomoserine lyase (elimination), encoded by KAG_RS0107355 or WP_002273608.1.
- 3-Mercaptolactate + NAD+ <-> H+ + 3-mercaptopyruvate + NADH in the cytosol. 3-Mercaptolactate:NAD+ Oxidoreductase (EC 1.1.1.27), encoded by I6L88_RS03870 or KAG_RS0104900.
- Acetyl-CoA + L-serine -> O-Acetyl-L-serine + CoA in the cytosol. Serine acetyltransferase (EC 2.3.1.30), encoded by KAG_RS0100690.